A KEGG organism pathway
Organism: Carnobacterium antarcticum (Prokaryotes > Bacteria > Bacilli > Carnobacterium) (part 2 of 2)
Projected from a reference pathway through KEGG orthologs, so not all of it need apply to this organism.

Further reactions:
- Acetyl-CoA <=> Malonyl-CoA. ATP + Acetyl-CoA + HCO3- <=> ADP + Orthophosphate + Malonyl-CoA (R00742, EC 6.4.1.2). Catalysed by acetyl-CoA carboxylase, biotin carboxylase subunit: NY10_479; acetyl-CoA carboxylase carboxyl transferase subunit alpha: NY10_481; acetyl-CoA carboxylase carboxyl transferase subunit beta: NY10_480; acetyl-CoA carboxylase biotin carboxyl carrier protein: NY10_477.
- Malonyl-CoA <=> Dodecanoyl-[acyl-carrier protein]. Malonyl-CoA + Acetyl-CoA <=> Dodecanoyl-[acyl-carrier protein] (R11671). Catalysed by 3-oxoacyl-[acyl-carrier protein] reductase: NY10_2383, NY10_475; [acyl-carrier-protein] S-malonyltransferase: NY10_474.
- Oxaloacetate <=> Phosphoenolpyruvate. ATP + Oxaloacetate <=> ADP + Phosphoenolpyruvate + CO2 (R00341, EC 4.1.1.49). Catalysed by phosphoenolpyruvate carboxykinase (ATP): NY10_728.
- Phosphoenolpyruvate + Glycerone <=> Pyruvate + Glycerone phosphate (R01012, EC 2.7.1.121). Catalysed by phosphoenolpyruvate---glycerone phosphotransferase subunit DhaK: NY10_1823.
- Pyruvate <=> Phosphoenolpyruvate. ATP + Pyruvate <=> ADP + Phosphoenolpyruvate (R00200, EC 2.7.1.40). Catalysed by pyruvate kinase: NY10_361.
- Pyruvate <=> Acetyl-CoA. Pyruvate + CoA + NAD+ <=> Acetyl-CoA + CO2 + NADH + H+ (R00209, EC 1.2.1.104). Catalysed by pyruvate dehydrogenase E1 component subunit alpha: NY10_1478, NY10_262; pyruvate dehydrogenase E1 component subunit beta: NY10_1477, NY10_263; dihydrolipoyl dehydrogenase: NY10_1475, NY10_265, NY10_767; pyruvate dehydrogenase E2 component (dihydrolipoyllysine-residue acetyltransferase): NY10_1476, NY10_264.
- Dimethylallyl diphosphate <=> tRNA containing 6-isopentenyladenosine. Dimethylallyl diphosphate + tRNA adenine <=> Diphosphate + tRNA containing 6-isopentenyladenosine (R01122, EC 2.5.1.75). Catalysed by tRNA dimethylallyltransferase: NY10_680.
- Menaquinone <=> Menaquinol. Menaquinone + H+ + NADH <=> Menaquinol + NAD+ (R02964, EC 1.6.5.2). Catalysed by NAD(P)H dehydrogenase (quinone): NY10_2072.
- Phylloquinol <=> Phylloquinone. Phylloquinone + NADH + H+ <=> Phylloquinol + NAD+ (R03816, EC 1.6.5.2). Catalysed by NAD(P)H dehydrogenase (quinone): NY10_2072.
- 2-Oxoglutarate <=> Succinyl-CoA. 2-Oxoglutarate + CoA + NAD+ <=> Succinyl-CoA + CO2 + NADH + H+ (R08549, EC 1.2.1.105). Catalysed by dihydrolipoyl dehydrogenase: NY10_1475, NY10_265, NY10_767.
- L-Glutamate <=> L-Glutamyl 5-phosphate. ATP + L-Glutamate <=> ADP + L-Glutamyl 5-phosphate (R00239, EC 2.7.2.11). Catalysed by glutamate 5-kinase: NY10_1957.
- Coproporphyrinogen III <=> Coproporphyrin III. Coproporphyrinogen III + 3 Oxygen <=> Coproporphyrin III + 3 Hydrogen peroxide (R04178, EC 1.3.3.15). Catalysed by protoporphyrinogen/coproporphyrinogen III oxidase: NY10_2445.
- 3-Phospho-D-glycerate <=> 3-Phospho-D-glyceroyl phosphate. ATP + 3-Phospho-D-glycerate <=> ADP + 3-Phospho-D-glyceroyl phosphate (R01512, EC 2.7.2.3). Catalysed by phosphoglycerate kinase: NY10_2167.
- 3-Phospho-D-glycerate <=> 3-Phosphonooxypyruvate. 3-Phospho-D-glycerate + NAD+ <=> 3-Phosphonooxypyruvate + NADH + H+ (R01513, EC 1.1.1.95). Catalysed by D-3-phosphoglycerate dehydrogenase / 2-oxoglutarate reductase: NY10_2174.
- O-Phospho-L-serine <=> 3-Phosphonooxypyruvate. O-Phospho-L-serine + 2-Oxoglutarate <=> 3-Phosphonooxypyruvate + L-Glutamate (R04173, EC 2.6.1.52). Catalysed by phosphoserine aminotransferase: NY10_2173.
- L-Cystathionine <=> L-Homocysteine. L-Cystathionine + H2O <=> L-Homocysteine + Ammonia + Pyruvate (R01286, EC 4.4.1.13). Catalysed by cysteine-S-conjugate beta-lyase: NY10_1406; cysteine-S-conjugate beta-lyase: NY10_2266.
- 2-Oxo-5-methylthiopentanoic acid <=> Homomethionine. 2-Oxo-5-methylthiopentanoic acid + L-Amino acid <=> Homomethionine + 2-Oxo acid (R08622, EC 2.6.1.-). Catalysed by branched-chain amino acid aminotransferase: NY10_1372, NY10_1675.
- D-Glycerate <=> 2-Phospho-D-glycerate. D-Glycerate + ATP <=> 2-Phospho-D-glycerate + ADP (R08572, EC 2.7.1.165). Catalysed by glycerate 2-kinase: NY10_2083.
- 2-Phospho-D-glycerate <=> Phosphoenolpyruvate. 2-Phospho-D-glycerate <=> Phosphoenolpyruvate + H2O (R00658, EC 4.2.1.11). Catalysed by enolase 1/2/3: NY10_2170.
- 2-Phospho-D-glycerate <=> 3-Phospho-D-glycerate (R01518, EC 5.4.2.11, 5.4.2.12). Catalysed by 2,3-bisphosphoglycerate-dependent phosphoglycerate mutase: NY10_1255; 2,3-bisphosphoglycerate-independent phosphoglycerate mutase: NY10_2169.
- Ammonia <=> Carbamoyl phosphate. ATP + Ammonia + HCO3- <=> ADP + Carbamoyl phosphate + H2O (R00150, EC 2.7.2.2). Catalysed by carbamate kinase: NY10_818, NY10_830.
- Ammonia <=> L-Glutamine. L-Glutamine + H2O <=> L-Glutamate + Ammonia (R00256, EC 6.3.5.5). Catalysed by carbamoyl-phosphate synthase large subunit: NY10_613; carbamoyl-phosphate synthase small subunit: NY10_612.
- L-Proline <=> (S)-1-Pyrroline-5-carboxylate. L-Proline + NAD+ <=> (S)-1-Pyrroline-5-carboxylate + NADH + H+ (R01248, EC 1.5.1.2). Catalysed by pyrroline-5-carboxylate reductase: NY10_1899.
- L-Proline <=> (S)-1-Pyrroline-5-carboxylate. L-Proline + NADP+ <=> (S)-1-Pyrroline-5-carboxylate + NADPH + H+ (R01251, EC 1.5.1.2). Catalysed by pyrroline-5-carboxylate reductase: NY10_1899.
- ATP + Glycerol <=> ADP + sn-Glycerol 3-phosphate (R00847, EC 2.7.1.30). Catalysed by glycerol kinase: NY10_1745, NY10_911.
- Phosphatidate <=> CDP-diacylglycerol. CTP + Phosphatidate <=> Diphosphate + CDP-diacylglycerol (R01799, EC 2.7.7.41). Catalysed by phosphatidate cytidylyltransferase: NY10_533.
- Phosphatidate <=> 1-Acyl-sn-glycerol 3-phosphate. Phosphatidate + CoA <=> 1-Acyl-sn-glycerol 3-phosphate + Acyl-CoA (R02241, EC 2.3.1.51). Catalysed by 1-acyl-sn-glycerol-3-phosphate acyltransferase: NY10_524.
- 1,2-Diacyl-sn-glycerol <=> Phosphatidate. ATP + 1,2-Diacyl-sn-glycerol <=> ADP + Phosphatidate (R02240, EC 2.7.1.107). Catalysed by diacylglycerol kinase (ATP): NY10_1015.
- ADP <=> ATP. ATP + NDP <=> ADP + Nucleoside triphosphate (R00331, EC 2.7.4.6). Catalysed by nucleoside-diphosphate kinase: NY10_1262.
- L-Glutamate 5-semialdehyde <=> L-Glutamyl 5-phosphate. L-Glutamate 5-semialdehyde + Orthophosphate + NADP+ <=> L-Glutamyl 5-phosphate + NADPH + H+ (R03313, EC 1.2.1.41). Catalysed by glutamate-5-semialdehyde dehydrogenase: NY10_1956.
- sn-Glycerol 3-phosphate <=> Glycerone phosphate. sn-Glycerol 3-phosphate + NAD+ <=> Glycerone phosphate + NADH + H+ (R00842, EC 1.1.1.94). Catalysed by glycerol-3-phosphate dehydrogenase (NAD(P)+): NY10_2153.
- sn-Glycerol 3-phosphate <=> Glycerone phosphate. sn-Glycerol 3-phosphate + NADP+ <=> Glycerone phosphate + NADPH + H+ (R00844, EC 1.1.1.94). Catalysed by glycerol-3-phosphate dehydrogenase (NAD(P)+): NY10_2153.
- sn-Glycerol 3-phosphate <=> Glycerone phosphate. sn-Glycerol 3-phosphate + Oxygen <=> Glycerone phosphate + Hydrogen peroxide (R00846, EC 1.1.3.21). Catalysed by alpha-glycerophosphate oxidase: NY10_1744, NY10_910.
- sn-Glycerol 3-phosphate <=> 1-Acyl-sn-glycerol 3-phosphate. Acyl phosphate + sn-Glycerol 3-phosphate <=> 1-Acyl-sn-glycerol 3-phosphate + Orthophosphate (R12241, EC 2.3.1.275). Catalysed by acyl phosphate:glycerol-3-phosphate acyltransferase: NY10_640.
- D-Ribulose 5-phosphate <=> D-Xylulose 5-phosphate (R01529, EC 5.1.3.1). Catalysed by ribulose-phosphate 3-epimerase: NY10_1533, NY10_327, NY10_892.
- D-Fructose 6-phosphate <=> D-Fructose 1,6-bisphosphate. ATP + D-Fructose 6-phosphate <=> ADP + D-Fructose 1,6-bisphosphate (R00756, EC 2.7.1.11). Catalysed by 6-phosphofructokinase 1: NY10_2085, NY10_360.
- D-Fructose 1,6-bisphosphate <=> Glycerone phosphate + D-Glyceraldehyde 3-phosphate (R01068, EC 4.1.2.13). Catalysed by fructose-bisphosphate aldolase, class I: NY10_2249.
- D-Glyceraldehyde 3-phosphate <=> Glycerone phosphate (R01015, EC 5.3.1.1). Catalysed by triosephosphate isomerase (TIM): NY10_2168.
- D-Glyceraldehyde 3-phosphate <=> 3-Phospho-D-glyceroyl phosphate. D-Glyceraldehyde 3-phosphate + Orthophosphate + NAD+ <=> 3-Phospho-D-glyceroyl phosphate + NADH + H+ (R01061, EC 1.2.1.12). Catalysed by glyceraldehyde 3-phosphate dehydrogenase (phosphorylating): NY10_1595, NY10_2166.
- D-Glyceraldehyde 3-phosphate + D-Fructose 6-phosphate <=> D-Erythrose 4-phosphate + D-Xylulose 5-phosphate. D-Fructose 6-phosphate + D-Glyceraldehyde 3-phosphate <=> D-Erythrose 4-phosphate + D-Xylulose 5-phosphate (R01067, EC 2.2.1.1). Catalysed by transketolase: NY10_520.
- D-Glyceraldehyde 3-phosphate + Sedoheptulose 7-phosphate <=> D-Xylulose 5-phosphate + D-Ribose 5-phosphate. Sedoheptulose 7-phosphate + D-Glyceraldehyde 3-phosphate <=> D-Ribose 5-phosphate + D-Xylulose 5-phosphate (R01641, EC 2.2.1.1). Catalysed by transketolase: NY10_520.
- D-Ribose 5-phosphate <=> 5-Phospho-alpha-D-ribose 1-diphosphate. ATP + D-Ribose 5-phosphate <=> AMP + 5-Phospho-alpha-D-ribose 1-diphosphate (R01049, EC 2.7.6.1). Catalysed by ribose-phosphate pyrophosphokinase: NY10_1854.
- D-Ribose 5-phosphate <=> D-Ribulose 5-phosphate (R01056, EC 5.3.1.6). Catalysed by ribose 5-phosphate isomerase A: NY10_1286; ribose 5-phosphate isomerase B: NY10_891.
- D-Glyceraldehyde 3-phosphate + Sedoheptulose 7-phosphate <=> D-Erythrose 4-phosphate + D-Fructose 6-phosphate. Sedoheptulose 7-phosphate + D-Glyceraldehyde 3-phosphate <=> D-Erythrose 4-phosphate + D-Fructose 6-phosphate (R08575, EC 2.2.1.2). Catalysed by transaldolase: NY10_895.
- D-Fructose 6-phosphate <=> D-Fructose 1,6-bisphosphate. D-Fructose 1,6-bisphosphate + H2O <=> D-Fructose 6-phosphate + Orthophosphate (R00762, EC 3.1.3.11). Catalysed by fructose-1,6-bisphosphatase III: NY10_2181.
- 2-Oxoadipate <=> Glutaryl-CoA. 2-Oxoadipate + CoA + NAD+ <=> Glutaryl-CoA + CO2 + NADH + H+ (R01933, EC 1.2.1.-). Catalysed by dihydrolipoyl dehydrogenase: NY10_1475, NY10_265, NY10_767.
- Glutaryl-CoA <=> Crotonoyl-CoA. Glutaryl-CoA + Electron-transferring flavoprotein <=> Crotonoyl-CoA + Reduced electron-transferring flavoprotein + CO2 (R02488, EC 1.3.8.6). Catalysed by glutaryl-CoA dehydrogenase: NY10_1488.
- Indole <=> L-Tryptophan. L-Serine + Indole <=> L-Tryptophan + H2O (R00674, EC 4.2.1.20). Catalysed by tryptophan synthase alpha chain: NY10_1541; tryptophan synthase beta chain: NY10_1540.
- meso-2,6-Diaminoheptanedioate <=> L-2-Amino-6-oxoheptanedioate. meso-2,6-Diaminoheptanedioate + NADP+ + H2O <=> L-2-Amino-6-oxoheptanedioate + Ammonia + NADPH + H+ (R02755, EC 1.4.1.16). Catalysed by diaminopimelate dehydrogenase: NY10_629.
- L-Arginine <=> L-Citrulline. L-Arginine + H2O <=> L-Citrulline + Ammonia (R00552, EC 3.5.3.6). Catalysed by arginine deiminase: NY10_833.
- Prephenate <=> 3-(4-Hydroxyphenyl)pyruvate. Prephenate + NAD+ <=> 3-(4-Hydroxyphenyl)pyruvate + CO2 + NADH + H+ (R01728, EC 1.3.1.12). Catalysed by prephenate dehydrogenase: NY10_495.
- D-Glucose 1-phosphate <=> alpha-D-Glucose 6-phosphate (R00959, EC 5.4.2.2). Catalysed by phosphoglucomutase: NY10_2157.
- alpha-D-Glucose 6-phosphate <=> beta-D-Glucose 6-phosphate (R02739, EC 5.3.1.9). Catalysed by glucose-6-phosphate isomerase: NY10_2269.
- beta-D-Glucose 6-phosphate <=> D-Glucono-1,5-lactone 6-phosphate. beta-D-Glucose 6-phosphate + NADP+ <=> D-Glucono-1,5-lactone 6-phosphate + NADPH + H+ (R02736, EC 1.1.1.363, 1.1.1.49). Catalysed by glucose-6-phosphate 1-dehydrogenase: NY10_699.
- D-Glucono-1,5-lactone 6-phosphate <=> 6-Phospho-D-gluconate. D-Glucono-1,5-lactone 6-phosphate + H2O <=> 6-Phospho-D-gluconate (R02035, EC 3.1.1.31). Catalysed by 6-phosphogluconolactonase: NY10_1109.
- 6-Phospho-D-gluconate <=> D-Ribulose 5-phosphate. 6-Phospho-D-gluconate + NADP+ <=> D-Ribulose 5-phosphate + CO2 + NADPH + H+ (R01528, EC 1.1.1.44). Catalysed by 6-phosphogluconate dehydrogenase: NY10_1967, NY10_2368.
- 6-Phospho-D-gluconate <=> D-Ribulose 5-phosphate. 6-Phospho-D-gluconate + NAD+ <=> D-Ribulose 5-phosphate + CO2 + NADH + H+ (R10221, EC 1.1.1.343). Catalysed by 6-phosphogluconate dehydrogenase: NY10_1967, NY10_2368.
- beta-D-Glucose 6-phosphate <=> D-Glucono-1,5-lactone 6-phosphate. beta-D-Glucose 6-phosphate + NAD+ <=> D-Glucono-1,5-lactone 6-phosphate + NADH + H+ (R10907, EC 1.1.1.363). Catalysed by glucose-6-phosphate 1-dehydrogenase: NY10_699.
- alpha-D-Glucose 6-phosphate <=> beta-D-Fructose 6-phosphate (R02740, EC 5.3.1.9). Catalysed by glucose-6-phosphate isomerase: NY10_2269.
- alpha-D-Glucose 6-phosphate <=> D-Fructose 6-phosphate (R13199, EC 5.3.1.9). Catalysed by glucose-6-phosphate isomerase: NY10_2269.
- D-Glucose 1-phosphate <=> D-Glucose 6-phosphate (R08639, EC 5.4.2.2). Catalysed by phosphoglucomutase: NY10_2157.
- D-Glucose 6-phosphate <=> D-Glucose. ATP + D-Glucose <=> ADP + D-Glucose 6-phosphate (R00299, EC 2.7.1.2). Catalysed by glucokinase: NY10_685.
- D-Gluconic acid <=> 6-Phospho-D-gluconate. ATP + D-Gluconic acid <=> ADP + 6-Phospho-D-gluconate (R01737, EC 2.7.1.12). Catalysed by gluconokinase: NY10_1717.
- D-Glucose 6-phosphate <=> D-Fructose 6-phosphate (R00771, EC 5.3.1.9). Catalysed by glucose-6-phosphate isomerase: NY10_2269.
- 1D-myo-Inositol 3-phosphate <=> myo-Inositol. 1D-myo-Inositol 3-phosphate + H2O <=> myo-Inositol + Orthophosphate (R01187, EC 3.1.3.25). Catalysed by myo-inositol-1(or 4)-monophosphatase: NY10_268.
- Starch <=> D-Glucose 1-phosphate. Starch + Orthophosphate <=> Amylose + D-Glucose 1-phosphate (R02111, EC 2.4.1.1). Catalysed by glycogen phosphorylase: NY10_1128.
- Starch <=> Maltose + Dextrin. Starch <=> Dextrin + Maltose (R02112, EC 3.2.1.1, 3.2.1.133). Catalysed by alpha-amylase: NY10_1769; cyclomaltodextrinase / maltogenic alpha-amylase / neopullulanase: NY10_750.
- Maltodextrin <=> Maltose. Maltodextrin + H2O <=> Maltose (R11262, EC 3.2.1.1, 3.2.1.133). Catalysed by alpha-amylase: NY10_1769; cyclomaltodextrinase / maltogenic alpha-amylase / neopullulanase: NY10_750.
- Aminofructose 6-phosphate <=> Iminoerythrose 4-phosphate. Aminofructose 6-phosphate + D-Ribose 5-phosphate <=> Iminoerythrose 4-phosphate + Sedoheptulose 7-phosphate (R06590, EC 2.2.1.1). Catalysed by transketolase: NY10_520.
- AMP <=> ADP. ATP + AMP <=> 2 ADP (R00127, EC 2.7.4.3). Catalysed by adenylate kinase: NY10_1652.
- IMP <=> Xanthosine 5'-phosphate. IMP + NAD+ + H2O <=> Xanthosine 5'-phosphate + NADH + H+ (R01130, EC 1.1.1.205). Catalysed by IMP dehydrogenase: NY10_1727.
- Xanthosine 5'-phosphate <=> Xanthine. Xanthosine 5'-phosphate + Diphosphate <=> Xanthine + 5-Phospho-alpha-D-ribose 1-diphosphate (R02142, EC 2.4.2.22, 2.4.2.8). Catalysed by hypoxanthine phosphoribosyltransferase: NY10_1882; xanthine phosphoribosyltransferase: NY10_1033.
- Xanthosine <=> Xanthine. Xanthosine + Orthophosphate <=> Xanthine + alpha-D-Ribose 1-phosphate (R02297, EC 2.4.2.1). Catalysed by purine-nucleoside phosphorylase: NY10_366; purine-nucleoside phosphorylase: NY10_653.
- L-Asparagine <=> L-Aspartate. L-Asparagine + H2O <=> L-Aspartate + Ammonia (R00485, EC 3.5.1.1). Catalysed by L-asparaginase: NY10_1344.
- L-Asparagine <=> L-Aspartate. ATP + L-Aspartate + L-Glutamine + H2O <=> AMP + Diphosphate + L-Asparagine + L-Glutamate (R00578, EC 6.3.5.4). Catalysed by asparagine synthase (glutamine-hydrolysing): NY10_1990.
- (S)-Lactate <=> Pyruvate. (S)-Lactate + NAD+ <=> Pyruvate + NADH + H+ (R00703, EC 1.1.1.27). Catalysed by L-lactate dehydrogenase: NY10_1858, NY10_266.
- Ethanol <=> Acetaldehyde. Ethanol + NAD+ <=> Acetaldehyde + NADH + H+ (R00754, EC 1.1.1.1). Catalysed by S-(hydroxymethyl)glutathione dehydrogenase / alcohol dehydrogenase: NY10_1567; acetaldehyde dehydrogenase / alcohol dehydrogenase: NY10_2402.
- L-Leucine <=> 4-Methyl-2-oxopentanoate. L-Leucine + 2-Oxoglutarate <=> 4-Methyl-2-oxopentanoate + L-Glutamate (R01090, EC 2.6.1.42). Catalysed by branched-chain amino acid aminotransferase: NY10_1372, NY10_1675.
- Butanoyl-CoA <=> Crotonoyl-CoA. Butanoyl-CoA + NAD+ <=> Crotonoyl-CoA + NADH + H+ (R01171, EC 1.3.1.44). Catalysed by enoyl-[acyl-carrier protein] reductase / trans-2-enoyl-CoA reductase (NAD+): NY10_1787.
- alpha-D-Glucose <=> beta-D-Glucose (R01602, EC 5.1.3.3). Catalysed by aldose 1-epimerase: NY10_1246, NY10_2089.
- beta-D-Glucose <=> beta-D-Glucose 6-phosphate. ATP + beta-D-Glucose <=> ADP + beta-D-Glucose 6-phosphate (R01600, EC 2.7.1.2). Catalysed by glucokinase: NY10_685.
- Apo-[acyl-carrier protein] <=> Acyl-carrier protein. CoA + Apo-[acyl-carrier protein] <=> Adenosine 3',5'-bisphosphate + Acyl-carrier protein (R01625, EC 2.7.8.7). Catalysed by holo-[acyl-carrier protein] synthase: NY10_2012.
- alpha-D-Glucose <=> alpha-D-Glucose 6-phosphate. ATP + alpha-D-Glucose <=> ADP + alpha-D-Glucose 6-phosphate (R01786, EC 2.7.1.2). Catalysed by glucokinase: NY10_685.
- (S)-3-Hydroxybutanoyl-CoA <=> Crotonoyl-CoA. (S)-3-Hydroxybutanoyl-CoA <=> Crotonoyl-CoA + H2O (R03026, EC 4.2.1.150). Catalysed by short-chain-enoyl-CoA hydratase: NY10_1483.
- Aminoimidazole ribotide <=> 5-Carboxyamino-1-(5-phospho-D-ribosyl)imidazole. ATP + Aminoimidazole ribotide + HCO3- <=> ADP + Orthophosphate + 5-Carboxyamino-1-(5-phospho-D-ribosyl)imidazole (R07404, EC 6.3.4.18). Catalysed by 5-(carboxyamino)imidazole ribonucleotide synthase: NY10_1030.
- 1-(5'-Phosphoribosyl)-5-amino-4-(N-succinocarboxamide)-imidazole <=> 1-(5'-Phosphoribosyl)-5-amino-4-imidazolecarboxamide. 1-(5'-Phosphoribosyl)-5-amino-4-(N-succinocarboxamide)-imidazole <=> Fumarate + 1-(5'-Phosphoribosyl)-5-amino-4-imidazolecarboxamide (R04559, EC 4.3.2.2). Catalysed by adenylosuccinate lyase: NY10_1029.
- N6-Acetyl-LL-2,6-diaminoheptanedioate <=> N-Acetyl-L-2-amino-6-oxopimelate. N6-Acetyl-LL-2,6-diaminoheptanedioate + 2-Oxoglutarate <=> N-Acetyl-L-2-amino-6-oxopimelate + L-Glutamate (R04467, EC 2.6.1.-). Catalysed by aminotransferase: NY10_557.
- Links Sinigrin and Sinigrin-6-phosphate. Sinigrin + Protein N(pi)-phospho-L-histidine <=> Sinigrin-6-phosphate + Protein histidine (R13791, EC 2.7.1.-). Catalysed by beta-glucoside PTS system EIICBA component: NY10_1258, NY10_1795, NY10_889.
- UDP-glucose <=> D-Glucose 1-phosphate. UTP + D-Glucose 1-phosphate <=> Diphosphate + UDP-glucose (R00289, EC 2.7.7.9). Catalysed by UTP--glucose-1-phosphate uridylyltransferase: NY10_2154, NY10_936.
- D-Fructose <=> D-Fructose 6-phosphate. ATP + D-Fructose <=> ADP + D-Fructose 6-phosphate (R00760, EC 2.7.1.4). Catalysed by fructokinase: NY10_2265.
- Sucrose <=> D-Fructose. Sucrose + H2O <=> D-Fructose + D-Glucose (R00801, EC 3.2.1.20, 3.2.1.26). Catalysed by alpha-glucosidase: NY10_751, NY10_752; beta-fructofuranosidase: NY10_1345.
- Enzyme N6-(dihydrolipoyl)lysine + NAD+ <=> Enzyme N6-(lipoyl)lysine + NADH + H+ (R07618, EC 1.8.1.4). Catalysed by dihydrolipoyl dehydrogenase: NY10_1475, NY10_265, NY10_767.
- Sinigrin-6-phosphate + H2O <=> Allyl isothiocyanate + Sulfate + D-Glucose 6-phosphate (R13792, EC 3.2.1.86). Catalysed by 6-phospho-beta-glucosidase: NY10_1301, NY10_1510, NY10_1958, NY10_736, NY10_785, NY10_796.

Other genes on the map:
- NY10_1492: Pyruvate,phosphate dikinase [K01006; EC 2.7.9.1]
- NY10_333: Phosphate:acyl-ACP acyltransferase PlsX [K03621; EC 2.3.1.274]

This pathway is Biosynthesis of secondary metabolites - Carnobacterium antarcticum.
KEGG pathway carc01110

Modules complete in this genome:
- Cysteine biosynthesis, serine => cysteine (M00021)
- Riboflavin biosynthesis, plants and bacteria, GTP => riboflavin/FMN/FAD (M00125)
- C10-C20 isoprenoid biosynthesis, bacteria (M00364)
- Threonine biosynthesis, aspartate => homoserine => threonine (M00018)

Related pathways:
- Glycolysis / Gluconeogenesis; Citrate cycle (TCA cycle); Pentose phosphate pathway; Ascorbate and aldarate metabolism; Ubiquinone and other terpenoid-quinone biosynthesis; Arginine biosynthesis; Purine metabolism; Alanine, aspartate and glutamate metabolism; Glycine, serine and threonine metabolism; Monobactam biosynthesis; Cysteine and methionine metabolism; Valine, leucine and isoleucine degradation; Valine, leucine and isoleucine biosynthesis; Lysine biosynthesis; Carbapenem biosynthesis; Tryptophan metabolism; Phenylalanine, tyrosine and tryptophan biosynthesis; Cyanoamino acid metabolism; Starch and sucrose metabolism; Streptomycin biosynthesis; Glycerophospholipid metabolism; Glyoxylate and dicarboxylate metabolism; Butanoate metabolism; Riboflavin metabolism; Pantothenate and CoA biosynthesis; Porphyrin metabolism; Terpenoid backbone biosynthesis
